One subsystem of lane122s000601_bin.2.o (franciscozorrilla/soil_auxo), a genome-scale metabolic model of an organism or community that the file does not name: 23 reactions and 11 genes.
The model file names no subsystems; reactions are grouped by the subsystem or pathway that their identifiers have in BiGG, VMH, KEGG or MetaCyc, so a group may be only a fragment of its pathway.

reaction | equation | compartment | EC | gene rule | PMID
Calcium / sodium antiporter (1:1) | Calcium [cytosol] + Sodium [periplasm] ⇌ Calcium [periplasm] + Sodium [cytosol] | several | - | - | -
Cadmium (+2) transport in via permease (no H+) | Cadmium [periplasm] → Cadmium [cytosol] | several | - | - | -
Chloride transport out via proton antiport (2:1) (periplasm) | 2 Chloride [cytosol] + H+ [periplasm] → 2 Chloride [periplasm] + H+ [cytosol] | several | - | - | -
Iron transport from ferric-dicitrate via ABC system (periplasm) | ATP [cytosol] + Fe(III)dicitrate [periplasm] + H2O [cytosol] → ADP [cytosol] + 2 Citrate [cytosol] + Iron (Fe3+) [cytosol] + H+ [cytosol] + Phosphate [cytosol] | several | - | k141_213720_flag_1_multi_4_0000_len_3987_1 | -
Fe-enterobactin transport via ABC system (periplasm) | ATP [cytosol] + Fe-enterobactin [periplasm] + H2O [cytosol] → ADP [cytosol] + Fe-enterobactin [cytosol] + H+ [cytosol] + Phosphate [cytosol] | several | 3.6.3.34 | k141_528333_flag_1_multi_5_0000_len_4632_3 | -
Fe-enterobactin reduction via nadph | 2 Fe-enterobactin + NADPH → 2 Enterochelin + 2 Fe2+ + H+ + NADP+ | cytosol | - | - | -
Enterochelin transport (secretion periplasm) | Enterochelin [periplasm] + H+ [periplasm] → Enterochelin [extracellular space] + H+ [cytosol] | several | - | k141_556316_flag_1_multi_4_0000_len_2840_2 | -
Hydrogen sulfide oxidation | Hydrogen sulfide + 2 O2 → 2 H+ + Sulfate | cytosol | - | none (spontaneous) | -
Manganese Mn2 transport via ABC system periplasm | ATP [cytosol] + H2O [cytosol] + Manganese [periplasm] → ADP [cytosol] + H+ [cytosol] + Manganese [cytosol] + Phosphate [cytosol] | several | 3.6.3.35 | k141_54017_flag_1_multi_3_0000_len_3916_3 | -
Molybdate transport via ABC system (periplasm) | ATP [cytosol] + H2O [cytosol] + Molybdate [periplasm] → ADP [cytosol] + H+ [cytosol] + Molybdate [cytosol] + Phosphate [cytosol] | several | 3.6.3.29 | k141_466766_flag_1_multi_3_0000_len_2283_2 or k141_630104_flag_1_multi_4_0000_len_4410_6 | -
Sodium transport out via proton antiport (cytoplasm to periplasm) | H+ [periplasm] + Sodium [cytosol] → H+ [cytosol] + Sodium [periplasm] | several | - | k141_238630_flag_1_multi_4_0000_len_5446_2 | -
Ammonia reversible transport (periplasm) | Ammonium [periplasm] ⇌ Ammonium [cytosol] | several | - | none (spontaneous) | -
Nickel transport via ABC system (uptake, periplasm) | ATP [cytosol] + H2O [cytosol] + Nickel [periplasm] → ADP [cytosol] + H+ [cytosol] + Nickel [cytosol] + Phosphate [cytosol] | several | 3.6.3.24 | k141_257371_flag_1_multi_3_0000_len_2640_1 | -
Nitrate transport in via nitrite antiport (periplasm) | Nitrite [cytosol] + Nitrate [periplasm] → Nitrite [periplasm] + Nitrate [cytosol] | several | - | - | -
O2 transport via diffusion (periplasm) | O2 [periplasm] ⇌ O2 [cytosol] | several | - | none (spontaneous) | -
Salmochelin S4 Fe III transport via ABC system periplasm | ATP [cytosol] + H2O [cytosol] + Salmochelin-S4-Fe-III [periplasm] → ADP [cytosol] + H+ [cytosol] + Phosphate [cytosol] + Salmochelin-S4-Fe-III [cytosol] | several | - | k141_528333_flag_1_multi_5_0000_len_4632_3 | -
Salmochelin S4 Fe III reduction Fe III unloading | FADH2 + 2 Salmochelin-S4-Fe-III → FAD + 2 Fe2+ + 4 H+ + 2 Salmochelin-S4 | cytosol | - | - | -
Salmochelin S4 transport secretion periplasm | H+ [periplasm] + Salmochelin-S4 [periplasm] → H+ [cytosol] + Salmochelin-S4 [extracellular space] | several | - | - | -
Sulfate transport via ABC system (periplasm) | ATP [cytosol] + H2O [cytosol] + Sulfate [periplasm] → ADP [cytosol] + H+ [cytosol] + Phosphate [cytosol] + Sulfate [cytosol] | several | 3.6.3.25 | k141_466766_flag_1_multi_3_0000_len_2283_2 or k141_630104_flag_1_multi_4_0000_len_4410_6 | -
Thiosulfate transport via ABC system (periplasm) | ATP [cytosol] + H2O [cytosol] + Thiosulfate [periplasm] → ADP [cytosol] + H+ [cytosol] + Phosphate [cytosol] + Thiosulfate [cytosol] | several | 3.6.3.25 | k141_466766_flag_1_multi_3_0000_len_2283_2 or k141_630104_flag_1_multi_4_0000_len_4410_6 | -
Zinc (Zn+2) transport via ABC system (periplasm) | ATP [cytosol] + H2O [cytosol] + Zinc [periplasm] → ADP [cytosol] + H+ [cytosol] + Phosphate [cytosol] + Zinc [cytosol] | several | 3.6.3.5 | k141_257371_flag_1_multi_3_0000_len_2640_1 or k141_54017_flag_1_multi_3_0000_len_3916_3 | -
Potassium transport in via proton symport (periplasm) | H+ [periplasm] + Potassium [periplasm] → H+ [cytosol] + Potassium [cytosol] | several | - | k141_326695_flag_1_multi_4_0000_len_1780_1 or (k141_326695_flag_1_multi_4_0000_len_1780_1 and k141_326695_flag_1_multi_4_0000_len_1780_2) | -
Potassium transport out via proton antiport (periplasm) | H+ [periplasm] + Potassium [cytosol] → H+ [cytosol] + Potassium [periplasm] | several | - | k141_11753_flag_1_multi_4_8335_len_2736_3 or k141_238630_flag_1_multi_4_0000_len_5446_2 | -

Subsystem: Inorganic Ion Transport and Metabolism